One subsystem of Holdemania_filiformis_VPI_J1_31B_1_DSM_12042 (TobyL98/RP2_gutFBA), a genome-scale metabolic model of Holdemania filiformis: 15 reactions and 16 genes.

1. aldehyde dehydrogenase (aminoacetaldehyde, nad[c])
   H2O + NAD+ + Aminoacetaldehyde ⇌ 2 H+ + NADH + Glycine  (cytosol)
   Genes: 545696.5.peg.2424

2. acetaldehyde dehydrogenase (acetylating), EC 1.2.1.10
   NAD+ + acetaldehyde + CoA ⇌ H+ + NADH + Acetyl-CoA  (cytosol)
   Genes: 545696.5.peg.2140

3. Pyruvate-flavodoxin oxidoreductase (EC 1.2.7.-)
   CO2 + Acetyl-CoA + Reduced ferredoxin ⇌ H+ + CoA + pyruvate + Oxidized ferredoxin  (cytosol)
   Genes: 545696.5.peg.1291 or (545696.5.peg.3268 and 545696.5.peg.3423)

4. D-lactate dehydrogenase, EC 1.1.1.28
   NAD+ + (R)-lactate ⇌ H+ + NADH + pyruvate  (cytosol)

5. L-Lactate dehydrogenase, reversible
   (S)-lactate + 2 Ferricytochrome c ⇌ 2 H+ + pyruvate + 2 Ferrocytochrome C  (cytosol)
   Genes: 545696.5.peg.3292 or 545696.5.peg.3303

6. pyruvate formate lyase, EC 2.3.1.54
   CoA + pyruvate → Acetyl-CoA + Formate  (cytosol)
   Genes: 545696.5.peg.3189 and 545696.5.peg.3190 and 545696.5.peg.3192

7. phosphotransacetylase, EC 2.3.1.8
   phosphate + Acetyl-CoA ⇌ CoA + Acetyl phosphate  (cytosol)

8. acetate kinase, EC 2.7.2.1, 2.7.2.15
   acetate + ATP ⇌ Acetyl phosphate + ADP  (cytosol)
   Genes: 545696.5.peg.2892

9. acylphosphatase (2), EC 3.6.1.7
   H2O + Acetyl phosphate → H+ + phosphate + acetate  (cytosol)
   Genes: 545696.5.peg.2138

10. alcohol dehydrogenase (glycerol), EC 1.1.1.21, 1.1.1.72
   H+ + NADH + D-Glyceraldehyde ⇌ NAD+ + Glycerol  (cytosol)
   Genes: 545696.5.peg.2140 or 545696.5.peg.397

11. alcohol dehydrogenase (butanol), EC 1.1.1, 1.1.1.-
   NAD+ + butanol ⇌ H+ + NADH + Butanal  (cytosol)
   Genes: 545696.5.peg.1802

12. lactoylglutathione lyase, EC 4.4.1.5
   Reduced glutathione + methylglyoxal → (R)-S-lactoylglutathionate(1-)  (cytosol)
   Genes: 545696.5.peg.3298

13. L-Lactate dehydrogenase (ubiquinone), EC 1.1.2.3
   Ubiquinone-8 + (S)-lactate → pyruvate + Ubiquinol-8  (cytosol)
   Genes: 545696.5.peg.3292 or 545696.5.peg.3303

14. L-Lactate dehydrogenase (menaquinone), EC 1.1.2.3
   Menaquinone 8 + (S)-lactate → pyruvate + Menaquinol 8  (cytosol)
   Genes: 545696.5.peg.3292 or 545696.5.peg.3303

15. malic enzyme (NADP), EC 1.1.1.40
   NADP+ + (S)-malate(2-) → NADPH + CO2 + pyruvate  (cytosol)
   Genes: 545696.5.peg.2456

Subsystem: Pyruvate metabolism